# C5-Branched dibasic acid metabolism - Salmonella enterica subsp. enterica serovar Typhimurium T000240
KEGG pathway sem00660
Organism: Salmonella enterica subsp. enterica serovar Typhimurium T000240 (Prokaryotes > Bacteria > Enterobacteria > Salmonella)
The steps and any description are KEGG's general ones. This genome's genes are matched to them by orthology.
Class: Metabolism > Carbohydrate metabolism

## Isoleucine biosynthesis, pyruvate => 2-oxobutanoate (module M00535, partly present)
1. Pyruvate => (R)-2-Methylmalate. Reaction R07399. No gene is listed for this step.
2. (R)-2-Methylmalate <=> 2-Methylmaleate. (R)-2-Methylmalate <=> 2-Methylmaleate + H2O (R03896, EC 4.2.1.35). Catalysed by 3-isopropylmalate/(R)-2-methylmalate dehydratase large subunit: STMDT12_C01120, STMDT12_C03930; 3-isopropylmalate/(R)-2-methylmalate dehydratase small subunit: leuD (STMDT12_C01110), STMDT12_C03940.
3. 2-Methylmaleate <=> D-erythro-3-Methylmalate. 2-Methylmaleate + H2O <=> D-erythro-3-Methylmalate (R03898, EC 4.2.1.35). Catalysed by 3-isopropylmalate/(R)-2-methylmalate dehydratase large subunit: STMDT12_C01120, STMDT12_C03930; 3-isopropylmalate/(R)-2-methylmalate dehydratase small subunit: leuD, STMDT12_C03940.
4. D-erythro-3-Methylmalate <=> 2-Oxobutanoate. 2-Oxobutanoate + CO2 + NADH + H+ <=> D-erythro-3-Methylmalate + NAD+ (R00994, EC 1.1.1.85). Catalysed by 3-isopropylmalate dehydrogenase: STMDT12_C01130.

## Further reactions
  Pyruvate => (S)-2-Acetolactate. (S)-2-Acetolactate + CO2 <=> 2 Pyruvate (R00226, EC 2.2.1.6). Catalysed by acetolactate synthase I/II/III large subunit: STMDT12_C01160, STMDT12_C39550, STMDT12_C40550; acetolactate synthase I/III small subunit: ilvH (STMDT12_C01170), STMDT12_C39540; acetolactate synthase II small subunit: ilvM (STMDT12_C40560).
  Itaconate <=> Itaconyl-CoA. ATP + Itaconate + CoA <=> ADP + Orthophosphate + Itaconyl-CoA (R02404, EC 6.2.1.5). Catalysed by succinyl-CoA synthetase alpha subunit: STMDT12_C07960; succinyl-CoA synthetase beta subunit: sucC (STMDT12_C07950).
  Itaconyl-CoA <=> Itaconate. Succinyl-CoA + Itaconate <=> Succinate + Itaconyl-CoA (R02407, EC 2.8.3.-). Catalysed by itaconate CoA-transferase: STMDT12_C31710.
  (3S)-Citramalyl-CoA <=> Pyruvate. (3S)-Citramalyl-CoA <=> Acetyl-CoA + Pyruvate (R00237, EC 4.1.3.25). Catalysed by (S)-citramalyl-CoA lyase: STMDT12_C31730.
  (3S)-Citramalyl-CoA <=> Itaconyl-CoA. (3S)-Citramalyl-CoA <=> Itaconyl-CoA + H2O (R02491, EC 4.2.1.56). Catalysed by itaconyl-CoA hydratase: STMDT12_C31720.
